Nicotinate and nicotinamide metabolism in Lacticaseibacillus casei 5b
Subsystem of Lactobacillus casei 5b (Tjmoutinho/Lactobacillus), a genome-scale metabolic model of Lacticaseibacillus casei 5b. It holds 10 reactions and 9 genes.
The model file names no subsystems; reactions are grouped by the subsystem or pathway that their identifiers have in BiGG, VMH, KEGG or MetaCyc, so a group may be only a fragment of its pathway.

1. N-Ribosylnicotinamide:orthophosphate ribosyltransferase, EC 2.4.2.1
   Phosphate + N-Ribosylnicotinamide <=> H+ + Nicotinamide + Ribose 1-phosphate  (cytosol)
   Genes: 1378069_._5_._peg_._151

2. Nicotinamide amidohydrolase, EC 3.5.1.19, 3.5.1.4
   H2O + Nicotinamide => NH3 + Niacin  (cytosol)
   Genes: 1378069_._5_._peg_._1396

3. Nicotinate D-ribonucleoside:orthophosphate ribosyltransferase, EC 2.4.2.1
   Phosphate + Nicotinate D-ribonucleoside <=> H+ + Niacin + Ribose 1-phosphate  (cytosol)
   Genes: 1378069_._5_._peg_._151

4. Nicotinate D-ribonucleotide:diphosphate phosphoribosyltransferase, EC 2.4.2.11
   PPi + Nicotinate ribonucleotide <=> PRPP + Niacin  (cytosol)
   Genes: 1378069_._5_._peg_._1397 or 1378069_._5_._peg_._2838

5. Nicotinate-nucleotide:pyrophosphate phosphoribosyltransferase (carboxylating), EC 2.4.2.19
   H+ + PRPP + Quinolinate => CO2 + PPi + Nicotinate ribonucleotide  (cytosol)
   Genes: 1378069_._5_._peg_._454

6. ATP:nicotinamide-nucleotide adenylyltransferase, EC 2.7.7.1, 2.7.7.18
   ATP + Nicotinate ribonucleotide <=> PPi + Deamido-NAD  (cytosol)
   Genes: 1378069_._5_._peg_._2720 or 1378069_._5_._peg_._2720

7. deamido-NAD+:ammonia ligase (AMP-forming), EC 6.3.1.5, 6.3.5.1
   ATP + NH3 + Deamido-NAD => NAD + PPi + AMP + 2 H+  (cytosol)
   Genes: 1378069_._5_._peg_._2836

8. ATP:N-ribosylnicotinamide 5'-phosphotransferase, EC 2.7.1.22
   ATP + N-Ribosylnicotinamide <=> ADP + H+ + Nicotinamide ribonucleotide  (cytosol)
   Genes: 1378069_._5_._peg_._1161

9. ATP:nicotinamide-nucleotide adenylyltransferase, EC 2.7.7.1, 2.7.7.18
   ATP + Nicotinamide ribonucleotide <=> NAD + PPi  (cytosol)
   Genes: 1378069_._5_._peg_._2720

10. ATP:NAD+ 2'-phosphotransferase, EC 2.7.1.23
   ATP + NAD <=> NADP + ADP + H+  (cytosol)
   Genes: 1378069_._5_._peg_._2031

Genes: 1378069_._5_._peg_._454, 1378069_._5_._peg_._1396, 1378069_._5_._peg_._2720, 1378069_._5_._peg_._151, 1378069_._5_._peg_._1397, 1378069_._5_._peg_._2838, 1378069_._5_._peg_._1161, 1378069_._5_._peg_._2031, 1378069_._5_._peg_._2836